One subsystem of Model Exported from COBRA Toolbox (HaijiaoShi/BIM), a genome-scale metabolic model of an organism or community that the file does not name: 13 reactions and 12 genes.
The model file names no subsystems; reactions are grouped by the subsystem or pathway that their identifiers have in BiGG, VMH, KEGG or MetaCyc, so a group may be only a fragment of its pathway.

- Glycolate + Oxygen → Glyoxylate + H2O2 in the cytosol. glycolate:oxygen 2-oxidoreductase (EC 1.1.3.15), encoded by RTMO01311 or RTMO01312 or RTMO01833 or RTMO03633 or RTMO01835 or RTMO01582 or RTMO01834 or RTMO00577 or RTMO00578 or RTMO01583.
- Glyoxylate + Hydrogen-acceptor → Acceptor + Glycolate in the cytosol. glycolate:acceptor 2-oxidoreductase (reversible), no gene assigned.
- Acceptor + Glycolate → Glyoxylate + Hydrogen-acceptor in the cytosol. glycolate:acceptor 2-oxidoreductase, no gene assigned.
- N-Formyl-L-methionylaminoacyl-tRNA + Water → L-Methionylaminoacyl-tRNA + Formate in the cytosol. N-Formyl-L-methionylaminoacyl-tRNA amidohydrolase, no gene assigned.
- L-Methionylaminoacyl-tRNA + Formate → N-Formyl-L-methionylaminoacyl-tRNA + Water in the cytosol. N-Formyl-L-methionylaminoacyl-tRNA amidohydrolase (reversible), no gene assigned.
- CO2 + Formate → Oxalate; in the cytosol. Oxalate carboxy-lyase (reversible), no gene assigned.
- Oxalate; → CO2 + Formate in the cytosol. Oxalate carboxy-lyase, no gene assigned.
- NAD+ + tartr__L → H+ + NADH + oxglyc in the cytosol. tartrate dehydrogenase, no gene assigned.
- H+ + NADH + oxglyc → NAD+ + tartr__L in the cytosol. R06180 (reversible), no gene assigned.
- L-Xylulose + 0.011876 prot_AOT13_RS05125 → Glyceronephosphate + Glycolaldehyde in the cytosol. L-xylulose 1-phosphate glycolaldehyde-lyase (glycerone-phosphate-forming) (No1) (EC 4.1.2.19), encoded by RTMO00472.
- Glyceronephosphate + Glycolaldehyde + 0.0069736 prot_AOT13_RS05125 → L-Xylulose in the cytosol. L-xylulose 1-phosphate glycolaldehyde-lyase (glycerone-phosphate-forming) (reversible) (No1) (EC 4.1.2.19), encoded by RTMO00472.
- Hydroxypyruvate + 0.048824 prot_AOT13_RS14265 → 2-Hydroxy-3-oxopropanoate in the cytosol. hydroxypyruvate aldose-ketose-isomerase (No1) (EC 5.3.1.22), encoded by RTMO05994.
- 2-Hydroxy-3-oxopropanoate + 0.064923 prot_AOT13_RS14265 → Hydroxypyruvate in the cytosol. hydroxypyruvate aldose-ketose-isomerase (reversible) (No1) (EC 5.3.1.22), encoded by RTMO05994.

Subsystem: Glyoxylate and dicarboxylate metabolism